2015_04_02_model (marichards/methanococcus): genome-scale metabolic model of an organism or community that the file does not name
File 2015_04_02_model.mat in the GitHub repository marichards/methanococcus.
M_maripaludis_probanno.xml

The model has 775 reactions, 771 metabolites and 478 genes. Metabolites by compartment: cytosol 727, extracellular space 44.
The model file names no subsystems; reactions are grouped by the subsystem or pathway that their identifiers have in BiGG, VMH, KEGG or MetaCyc, so a group may be only a fragment of its pathway.

Subsystems (reactions, genes):
- Reactions with no subsystem: 236, 128
- Exchange and demand reactions: 49, 0
- Transport: 47, 65
- Porphyrin and chlorophyll metabolism: 41, 30
- Purine metabolism: 32, 25
- Pyrimidine metabolism: 28, 24
- Methane metabolism: 21, 32
- Phenylalanine, tyrosine and tryptophan biosynthesis: 19, 17
- Glycine, serine and threonine metabolism: 18, 14
- Lipopolysaccharide biosynthesis: 18, 4
- Cysteine and methionine metabolism: 17, 14
- Glycolysis / Gluconeogenesis: 16, 16
- Valine, leucine and isoleucine biosynthesis: 15, 10
- Ubiquinone and other terpenoid-quinone biosynthesis: 14, 8
- Arginine and proline metabolism: 12, 8
- Pantothenate and CoA biosynthesis: 11, 9
- Alanine, aspartate and glutamate metabolism: 10, 14
- Histidine metabolism: 10, 12
- Riboflavin metabolism: 9, 4
- Terpenoid backbone biosynthesis: 9, 4
- Lysine biosynthesis: 9, 5
- Amino sugar and nucleotide sugar metabolism: 8, 5
- Folate biosynthesis: 8, 4
- Nicotinate and nicotinamide metabolism: 7, 5
- Thiamine metabolism: 6, 4
- Pentose phosphate pathway: 5, 6
- Glutathione metabolism: 5, 5
- Citrate cycle (TCA cycle): 4, 7
- Propanoate metabolism: 4, 1
- Biotin metabolism: 4, 4
- Pyruvate metabolism: 4, 4
- Streptomycin biosynthesis: 4, 2
- Valine, leucine and isoleucine degradation: 3, 1
- Peptidoglycan biosynthesis: 3, 3
- Vitamin B6 metabolism: 3, 3
- Glyoxylate and dicarboxylate metabolism: 3, 2
- Nitrogen metabolism: 3, 8
- One carbon pool by folate: 3, 1
- D-Glutamine and D-glutamate metabolism: 3, 0
- Lysine degradation: 2, 1
- superpathway of chorismate metabolism: 2, 1
- D-Alanine metabolism: 2, 1
- Glycerolipid metabolism: 2, 1
- long-chain fatty acid activation: 2, 1
- Pentose and glucuronate interconversions: 2, 2
- Fructose and mannose metabolism: 2, 3
- Fatty acid biosynthesis: 2, 2
- Phenylalanine metabolism: 2, 4
- Lipid A-core biosynthesis (E. coli K-12): 2, 0
- Taurine and hypotaurine metabolism: 2, 0
- beta-Alanine metabolism: 2, 1
- Benzoate degradation: 1, 2
- Selenocompound metabolism: 1, 1
- Butanoate metabolism: 1, 1
- Carbon fixation in photosynthetic organisms: 1, 2
- superpathway of purine nucleotides de novo biosynthesis II: 1, 1
- Synthesis and degradation of ketone bodies: 1, 1
- Galactose metabolism: 1, 1
- Polyketide sugar unit biosynthesis: 1, 1
- enterobacterial common antigen biosynthesis: 1, 1
- rubber biosynthesis: 1, 1
- Carbon fixation pathways in prokaryotes: 1, 2
- (aminomethyl)phosphonate degradation: 1, 1
- aminopropanol phosphate biosynthesis II: 1, 0
- Tropane, piperidine and pyridine alkaloid biosynthesis: 1, 0
- Sulfur metabolism: 1, 1
- heptadecane biosynthesis: 1, 0
- L-lysine biosynthesis I: 1, 1
- L-isoleucine degradation I: 1, 1
- L-leucine degradation I: 1, 0
- Glycerophospholipid metabolism: 1, 0
- superpathway of (Kdo)2-lipid A biosynthesis: 1, 1
- ophiobolin F biosynthesis: 1, 1
- Fatty Acid Degradation: 1, 1
- Exchange: 1, 0
- glycolysis V (Pyrococcus): 1, 1
- mixed acid fermentation: 1, 1
- Biosynthesis of unsaturated fatty acids: 1, 1
- superpathway of branched chain amino acid biosynthesis: 1, 1
- Transport, extracellular: 1, 9
- Tyrosine metabolism: 1, 1

Biomass reaction GramNegativeBiomass auto biomass: 0.246697 L-Arginine + 0.00309647 CoA + 0.127801 L-Methionine + 35.5403 H2O + 0.427934 L-Alanine + 0.211073 L-Threonine + 0.00309647 NADP + 0.00309647 Mg + 0.00309647 NAD + 0.00309647 Riboflavin + 40.1102 ATP + 0.200831 L-Aspartate + 0.50987 Glycine + 0.285438 L-Lysine + 0.179456 L-Serine + 0.00309647 Siroheme + 0.00309647 Fe2 + 0.0841036 CTP + 0.135407 GTP + 0.00309647 Putrescine + 0.00309647 Spermidine + 0.219088 L-Glutamate + 0.219088 L-Glutamine + 0.0214393 dATP + 0.0761465 L-Cysteine + 0.0214393 TTP + 0.375389 L-Leucine + 0.00309647 K + 0.00309647 S-Adenosyl-L-methionine + Protein_biosynthesis + 0.0908319 UTP + 0.120677 L-Tyrosine + DNA_replication + 0.00309647 Co2 + 0.200831 L-Asparagine + 0.0030965 H4MPT + 0.0030965 CoM + 0.00309647 FAD + 0.0472019 L-Tryptophan + 0.0106076 dCTP + 0.00309647 Pyridoxal_phosphate + 0.184355 L-Proline + 0.00309647 TPP + 0.0030965 HTP + 0.0030965 Methanofuran + RNA_transcription + 0.241799 L-Isoleucine + 0.154519 L-Phenylalanine + 0.0106076 dGTP + 0.0792636 L-Histidine + 0.00309647 Cl- + 0.352233 L-Valine + 0.00309647 2-Demethylmenaquinone_8 + 0.00309647 fe3 + 0.00309647 GSH + 0.00309647 Ca2 + 0.00309647 5-Methyltetrahydrofolate + 0.00309647 Tetrahydrofolate + 0.00309647 Calomide + 0.00309647 ACP + 0.00309647 10-Formyltetrahydrofolate + 0.00309647 Heme + 0.0030965 Factor_430 => 40 H + 39.9969 Phosphate + 40 ADP + 0.484612 PPi + 0.00309647 Dimethylbenzimidazole + 0.00309647 apo-ACP + Biomass + 0.00309647 Cobinamide